Cardiolipin Biosynthesis CL(i-12:0/a-13:0/i-15:0/i-18:0)[rac] (SMP0408368)

Organism: Mus musculus
Category: Metabolite Pathway / Metabolic

Reactions among these elements:
1. Dihydroxyacetone phosphate + NADH => Glycerol 3-phosphate + NAD; catalysed by Glycerol-3-phosphate dehydrogenase [NAD(+)], cytoplasmic (Gpd1)
2. Isododecanoyl-CoA + Glycerol 3-phosphate => Coenzyme A + LysoPA(i-12:0/0:0); catalysed by Glycerol-3-phosphate acyltransferase
3. LysoPA(i-12:0/0:0) + Anteisotridecanoyl-CoA => PA(i-12:0/a-13:0) + Coenzyme A; catalysed by 1-Acyl-sn-glycerol-3-phosphate acyltransferase epsilon
4. Cytidine triphosphate + PA(i-12:0/a-13:0) => Pyrophosphate + CDP-DG(i-12:0/a-13:0); catalysed by Phosphatidate cytidylyltransferase 2
5. CDP-DG(i-12:0/a-13:0) + Glycerol 3-phosphate => PGP(i-12:0/a-13:0) + Cytidine monophosphate; catalysed by CDP-diacylglycerol--glycerol-3-phosphate 3-phosphatidyltransferase, mitochondrial

Proteins:
Glycerol-3-phosphate dehydrogenase [NAD(+)], cytoplasmic (Gpd1, P13707); Glycerol-3-phosphate dehydrogenase [NAD(+)], cytoplasmic (Gpd1, Q5DTS5); 1-Acyl-sn-glycerol-3-phosphate acyltransferase epsilon (Agpat5, Q9D1E8); 1-acyl-sn-glycerol-3-phosphate acyltransferase epsilon (Agpat5, Q8CGN6); Phosphatidate cytidylyltransferase 2 (Cds2, Q99L43); Phosphatidate cytidylyltransferase 2 (Cds2, Q6NSU1); CDP-diacylglycerol--glycerol-3-phosphate 3-phosphatidyltransferase, mitochondrial (Pgs1, Q8BHF7); CDP-diacylglycerol--glycerol-3-phosphate 3-phosphatidyltransferase, mitochondrial (Pgs1, Q8R4R7); Phosphatidylglycerophosphatase and protein-tyrosine phosphatase 1 (Ptpmt1, Q66GT5); Phosphatidylglycerophosphatase and protein-tyrosine phosphatase 1 (Ptpmt1, Q9D622); Glycerol-3-phosphate acyltransferase; Cardiolipin synthase

Genes in the diagram:
Gpam, Crls1

Metabolites:
Anteisotridecanoyl-CoA; CDP-DG(i-12:0/a-13:0); CDP-DG(i-15:0/i-18:0); Coenzyme A; Cytidine monophosphate; Cytidine triphosphate; Dihydroxyacetone phosphate; Glycerol 3-phosphate; Hydrogen Ion; Isododecanoyl-CoA; LysoPA(i-12:0/0:0); NAD; NADH; PA(i-12:0/a-13:0); PG(16:0/16:0); PGP(i-12:0/a-13:0); Phosphate; Pyrophosphate; Water

Summary:
Cardiolipin (CL) is an important component of the inner mitochondrial membrane where it constitutes about 20% of the total lipid composition. It is essential for the optimal function of numerous enzymes that are involved in mitochondrial energy metabolism (Wikipedia). Cardiolipin biosynthesis occurs mainly in the mitochondria, but there also exists an alternative synthesis route for CDP-diacylglycerol that takes place in the endoplasmic reticulum. This second route may supplement this pathway. All membrane-localized enzymes are coloured dark green in the image. First, dihydroxyacetone phosphate (or glycerone phosphate) from glycolysis is used by the cytosolic enzyme glycerol-3-phosphate dehydrogenase [NAD(+)] to synthesize sn-glycerol 3-phosphate. Second, the mitochondrial outer membrane enzyme glycerol-3-phosphate acyltransferase esterifies an acyl-group to the sn-1 position of sn-glycerol 3-phosphate to form 1-acyl-sn-glycerol 3-phosphate (lysophosphatidic acid or LPA). Third, the enzyme 1-acyl-sn-glycerol-3-phosphate acyltransferase converts LPA into phosphatidic acid (PA or 1,2-diacyl-sn-glycerol 3-phosphate) by esterifying an acyl-group to the sn-2 position of the glycerol backbone. PA is then transferred to the inner mitochondrial membrane to continue cardiolipin synthesis. Fourth, magnesium-dependent phosphatidate cytidylyltransferase catalyzes the conversion of PA into CDP-diacylglycerol. Fifth, CDP-diacylglycerol--glycerol-3-phosphate 3-phosphatidyltransferase synthesizes phosphatidylglycerophosphate (PGP). Sixth, phosphatidylglycerophosphatase and protein-tyrosine phosphatase dephosphorylates PGP to form phosphatidylglycerol (PG). Last, cardiolipin synthase catalyzes the synthesis of cardiolipin by transferring a phosphatidyl group from a second CDP-diacylglycerol to PG. It requires a divalent metal cation cofactor.

References:
PMID 3027100, PMID 3755721, PMID 3015943, PMID 1721057, PMID 16682971, PMID 16141072